Fructose and mannose metabolism in Sarcophilus harrisii
Subsystem of Path2Models BMID000000142759, a genome-scale metabolic model of Sarcophilus harrisii. It holds 20 reactions and 30 genes.
The model assigns no subsystems; reactions are grouped by the KEGG pathway of their KEGG reaction, so a group may be only a fragment of its pathway. Arrows are two-way because the pipeline did not curate directions.

- D-fructofuranose 1,6-bisphosphate(4-) ⇌ D-glyceraldehyde 3-phosphate + glycerone phosphate in the intracellular. D-fructose-1,6-bisphosphate D-glyceraldehyde-3-phosphate-lyase (glycerone-phosphate-forming) (EC 4.1.2.13), encoded by ALDOB or ALDOC or ALDOA. KEGG R01068, R01070.
- glycerone phosphate ⇌ D-glyceraldehyde 3-phosphate in the intracellular. D-glyceraldehyde-3-phosphate aldose-ketose-isomerase (EC 5.3.1.1), encoded by TPI1. KEGG R01015.
- D-glyceraldehyde + glycerone phosphate ⇌ D-fructofuranose 1-phosphate(2-) in the intracellular. D-Fructose 1-phosphate D-glyceraldehyde-3-phosphate-lyase (EC 4.1.2.13), encoded by ALDOB or ALDOC or ALDOA. KEGG R02568.
- H(+) + D-fructofuranose 1,6-bisphosphate(4-) + ADP ⇌ ATP + beta-D-fructofuranose 6-phosphate(2-) in the intracellular. ATP:D-fructose-6-phosphate 1-phosphotransferase (EC 2.7.1.11), encoded by PFKM or PFKL or PFKP or LOC100932503 or LOC100932765. KEGG R00756, R04779.
- H2O + D-fructofuranose 1,6-bisphosphate(4-) ⇌ beta-D-fructofuranose 6-phosphate(2-) + phosphate in the intracellular. D-Fructose-1,6-bisphosphate 1-phosphohydrolase (EC 3.1.3.11), encoded by LOC100932503 or LOC100932765 or PFKM or PFKL or PFKP. KEGG R00762, R04780.
- H(+) + ADP + beta-D-fructofuranose 6-phosphate(2-) ⇌ beta-D-fructofuranose + ATP in the intracellular. ATP:D-fructose 6-phosphotransferase (EC 2.7.1.1, 2.7.1.4), encoded by HK3 or HK1 or LOC100930478. KEGG R00760, R00867.
- H(+) + NADH(2-) + beta-D-fructofuranose ⇌ D-glucitol + NAD(+) in the intracellular. D-Glucitol:NAD+ 2-oxidoreductase (EC 1.1.1.12, 1.1.1.14, 1.1.1.15, 1.1.1.9), encoded by SORD. KEGG R00875.
- H(+) + NADPH + alpha-D-glucose ⇌ D-glucitol + NADP(+) in the intracellular. D-Glucitol:NADP+ 1-oxidoreductase (EC 1.1.1.21), encoded by LOC100923275. KEGG R01787.
- H(+) + GDP-4-dehydro-6-deoxy-alpha-D-mannose(2-) + NADPH ⇌ GDP-beta-L-fucose(2-) + NADP(+) in the intracellular. GDP-L-fucose:NADP+ 4-oxidoreductase (3,5-epimerizing) (EC 1.1.1.271), encoded by GFUS. KEGG R05692.
- H(+) + beta-L-fucose 1-phosphate(2-) + GTP ⇌ diphosphate(3-) + GDP-beta-L-fucose(2-) in the intracellular. GTP:beta-L-fucose-1-phosphate guanylyltransferase (EC 2.7.7.30), encoded by FPGT. KEGG R01951.
- H(+) + GTP + alpha-D-mannose 1-phosphate(2-) ⇌ diphosphate(3-) + GDP-alpha-D-mannose in the intracellular. GTP:alpha-D-mannose-1-phosphate guanylyltransferase (EC 2.7.7.13), encoded by GMPPA or GMPPB. KEGG R00885.
- H2O + GDP-4-dehydro-6-deoxy-alpha-D-mannose(2-) ⇌ GDP-alpha-D-mannose in the intracellular. GDP-mannose 4,6-hydro-lyase (GDP-4-dehydro-6-deoxy-D-mannose-forming) (EC 4.2.1.47), encoded by GMDS. KEGG R00888.
- H(+) + GDP-alpha-D-mannose + phosphate ⇌ H(+) + GDP(2-) + alpha-D-mannose 1-phosphate(2-) in the intracellular. GDP:D-mannose-1-phosphate guanylyltransferase (EC 2.7.7.22), encoded by GMPPA or GMPPB. KEGG R00883.
- alpha-D-mannose 1-phosphate(2-) ⇌ D-mannopyranose 6-phosphate(2-) in the intracellular. D-mannose 6-phosphate 1,6-phosphomutase (EC 5.4.2.8), encoded by PMM2 or PMM1. KEGG R01818.
- H(+) + D-mannopyranose 6-phosphate(2-) + ADP ⇌ D-mannopyranose + ATP in the intracellular. ATP:D-mannose 6-phosphotransferase (EC 2.7.1.1, 2.7.1.7), encoded by HK3 or HK1 or LOC100930478. KEGG R01326.
- 2 H(+) + D-mannopyranose 6-phosphate(2-) + Protein histidine ⇌ D-mannopyranose + Protein N(pi)-phospho-L-histidine in the intracellular. Protein-N(pai)-phosphohistidine:sugar N(pai)-phosphotransferase (EC 2.7.1.69), encoded by HK3 or HK1 or LOC100930478. KEGG R02630.
- beta-D-fructofuranose 6-phosphate(2-) ⇌ D-mannopyranose 6-phosphate(2-) in the intracellular. D-mannose-6-phosphate aldose-ketose-isomerase (EC 5.3.1.8), encoded by MPI. KEGG R00772, R01819.
- H2O + beta-D-fructofuranose 2-phosphate(2-) ⇌ beta-D-fructofuranose + phosphate in the intracellular. D-Fructose 2-phosphate phosphatase (EC 3.1.3.-), encoded by MTMR2 or MTMR6 or MTMR7. KEGG R00872.
- H2O + beta-D-fructofuranose 2,6-bisphosphate(4-) ⇌ beta-D-fructofuranose 6-phosphate(2-) + phosphate in the intracellular. beta-D-fructose-2,6-bisphosphate 2-phosphohydrolase (EC 3.1.3.25, 3.1.3.46), encoded by TIGAR or PFKFB3 or PFKFB4 or PFKFB1. KEGG R00763, R02731.
- H(+) + beta-L-fucose 1-phosphate(2-) + ADP ⇌ ATP + L-fucose in the intracellular. ATP:6-deoxy-L-galactose 1-phosphotransferase (EC 2.7.1.52), encoded by FCSK or FCSK. KEGG R03161.